One subsystem of Yersinia pestis Pestoides F (ModelSEED/ProjectNotebooks), a genome-scale metabolic model of Yersinia pestis Pestoides F: 10 reactions and 7 genes.
The model file names no subsystems; reactions are grouped by the subsystem or pathway that their identifiers have in BiGG, VMH, KEGG or MetaCyc, so a group may be only a fragment of its pathway.

reaction | equation | compartment | EC | gene rule | PMID
L-Valine:pyruvate aminotransferase | L-Valine + Pyruvate <-> L-Alanine + 3-Methyl-2-oxobutanoate | cytosol | 2.6.1.66 | peg_198 | -
3-Carboxy-3-hydroxy-4-methylpentanoate 3-methyl-2-oxobutanoate-lyase | 3-Methyl-2-oxobutanoate + H2O + Acetyl-CoA -> 2-Isopropylmalate + H+ + CoA | cytosol | 2.3.3.13, 4.1.3.12 | peg_3061 | -
2-Isopropylmalate hydro-lyase | 2-Isopropylmalate <-> H2O + 2-Isopropylmaleate | cytosol | 4.2.1.33 | peg_3063 and peg_3064 | -
3-Isopropylmalate hydro-lyase | 3-Isopropylmalate <-> H2O + 2-Isopropylmaleate | cytosol | 4.2.1.33 | peg_3063 and peg_3064 | -
(R)-2,3-Dihydroxy-3-methylpentanoate:NADP+ oxidoreductase | 2,3-Dihydroxy-3-methylvalerate + NADP <-> (R)-3-Hydroxy-3-methyl-2-oxopentanoate + NADPH + H+ | cytosol | 1.1.1.86 | peg_3435 | -
(S)-2-Aceto-2-hydroxybutanoate:NADP+ oxidoreductase (isomerizing) | 2-Aceto-2-hydroxybutanoate <-> (R)-3-Hydroxy-3-methyl-2-oxopentanoate | cytosol | 1.1.1.86, 5.4.99.3 | peg_3435 | -
(R)-2,3-Dihydroxy-3-methylpentanoate hydro-lyase | 2,3-Dihydroxy-3-methylvalerate -> 3MOP + H2O | cytosol | 4.2.1.9 | peg_3441 | -
3-Isopropylmalate:NAD+ oxidoreductase | 3-Isopropylmalate + NAD <-> H+ + NADH + 2-isopropyl-3-oxosuccinate | cytosol | 1.1.1.85 | peg_3062 | -
2-Oxo-4-methyl-3-carboxypentanoate decarboxylation | H+ + 2-isopropyl-3-oxosuccinate -> CO2 + 4MOP | cytosol | - | none (spontaneous) | -
(R)-2,3-Dihydroxy-3-methylbutanoate:NADP+ oxidoreductase | 2,3-Dihydroxy-isovalerate + NADP <-> 2-Oxo-3-hydroxyisovalerate + NADPH + H+ | cytosol | 1.1.1.86 | peg_3435 | -

Genes: peg_3061, peg_198, peg_3435, peg_3441, peg_3063, peg_3064, peg_3062

Subsystem: Valine, leucine and isoleucine biosynthesis